Organism: Homo sapiens
Category: Metabolite Pathway / Metabolic

Description:
A triglyceride (TG, triacylglycerol, TAG, or triacylglyceride) is an ester derived from glycerol and three fatty acids. Triglycerides are the main constituents of body fat in humans and other animals, as well as vegetable fat. They are also present in the blood to enable the bidirectional transference of adipose fat and blood glucose from the liver, and are a major component of human skin oils. (Wikipedia) De novo biosynthesis of triglycerides is also known as the phosphatidic acid pathway, and it is mainly associated with the liver and adipose tissue. All membrane-localized enzymes are coloured dark green in the image. First, dihydroxyacetone phosphate (or glycerone phosphate) from glycolysis is used by the cytosolic enzyme glycerol-3-phosphate dehydrogenase [NAD(+)] to synthesize sn-glycerol 3-phosphate. Second, the mitochondrial outer membrane enzyme glycerol-3-phosphate acyltransferase esterifies an acyl-group to the sn-1 position of sn-glycerol 3-phosphate to form 1-acyl-sn-glycerol 3-phosphate (lysophosphatidic acid or LPA). The next three steps are localized to the endoplasmic reticulum membrane. The enzyme 1-acyl-sn-glycerol-3-phosphate acyltransferase converts LPA into phosphatidic acid (1,2-diacyl-sn-glycerol 3-phosphate) by esterifying an acyl-group to the sn-2 position of the glycerol backbone. Next, magnesium-dependent phosphatidate phosphatase catalyzes the conversion of phosphatidic acid into diacylglycerol. Last, the enzyme diacylglycerol O-acyltransferase synthesizes triacylglycerol from diacylglycerol and a fatty acyl-CoA.

Proteins:
Glycerol-3-phosphate acyltransferase 1, mitochondrial (GPAM, Q9HCL2); Glycerol-3-phosphate dehydrogenase [NAD(+)], cytoplasmic (GPD1, P21695); 1-acyl-sn-glycerol-3-phosphate acyltransferase alpha (AGPAT1, Q99943); Diacylglycerol O-acyltransferase 1 (DGAT1, O75907); Phosphatidate phosphatase LPIN1 (LPIN1, Q14693)

Metabolites:
Coenzyme A; DG(20:0/21:0/0:0); Dihydroxyacetone phosphate; Eicosanoyl-CoA; Glycerol 3-phosphate; Heneicosanoyl-CoA; Hydrogen Ion; LPA(20:0/0:0); NAD; NADH; PA(20:0/21:0); Phosphate; TG(20:0/21:0/14:0); Tetradecanoyl-CoA; Water

Steps:
1. NADH + Dihydroxyacetone phosphate + Hydrogen Ion => NAD + Glycerol 3-phosphate; catalyst: Glycerol-3-phosphate dehydrogenase [NAD(+)], cytoplasmic (GPD1)
2. Eicosanoyl-CoA + Glycerol 3-phosphate => Coenzyme A + LPA(20:0/0:0); catalyst: Glycerol-3-phosphate acyltransferase 1, mitochondrial (GPAM)
3. LPA(20:0/0:0) + Heneicosanoyl-CoA => Coenzyme A + PA(20:0/21:0); catalyst: 1-acyl-sn-glycerol-3-phosphate acyltransferase alpha (AGPAT1)
4. Water + PA(20:0/21:0) => DG(20:0/21:0/0:0) + Phosphate; catalyst: Phosphatidate phosphatase LPIN1 (LPIN1)
5. Tetradecanoyl-CoA + DG(20:0/21:0/0:0) => Coenzyme A + TG(20:0/21:0/14:0); catalyst: Diacylglycerol O-acyltransferase 1 (DGAT1)

Linked pathways:
Glycolysis via Dihydroxyacetone phosphate

References:
PMID 18238778, PMID 21873652, PMID 16214399, PMID 8944226, PMID 24549054, PMID 7772607, PMID 14702039, PMID 17974005

Pathway: De Novo Triacylglycerol Biosynthesis TG(20:0/21:0/14:0) (SMP0026352, PW027227)